Lactobacillus parabuchneri strain FAM23167 (Tjmoutinho/Lactobacillus): Pentose and glucuronate interconversions
Organism: Lentilactobacillus parabuchneri
14 reactions and 22 genes.
The model file names no subsystems; reactions are grouped by the subsystem or pathway that their identifiers have in BiGG, VMH, KEGG or MetaCyc, so a group may be only a fragment of its pathway.

1. ATP:D-ribulose 5-phosphotransferase (rxn01114_c), EC 2.7.1.16, 2.7.1.47
   ATP + D-Ribulose <-> ADP + H+ + D-Ribulose5-phosphate  (cytosol)
   Genes: 152331_._27_._peg_._461 or 152331_._27_._peg_._372

2. D-xylose aldose-ketose-isomerase (rxn01044_c), EC 5.3.1.5
   Xylose <-> D-Lyxulose  (cytosol)
   Genes: 152331_._27_._peg_._1091

3. ATP:D-xylulose 5-phosphotransferase (rxn01199_c), EC 2.7.1.17
   ATP + D-Lyxulose <-> ADP + H+ + D-Xylulose5-phosphate  (cytosol)
   Genes: 152331_._27_._peg_._512

4. L-ribulose-5-phosphate 4-epimerase (rxn04082_c), EC 5.1.3.4
   L-ribulose-5-phosphate <-> D-Xylulose5-phosphate  (cytosol)
   Genes: 152331_._27_._peg_._460

5. UTP:alpha-D-glucose-1-phosphate uridylyltransferase (rxn00213_c), EC 2.7.7.9
   UTP + Glucose-1-phosphate <-> PPi + UDP-glucose  (cytosol)
   Genes: 152331_._27_._peg_._1964

6. D-Galacturonate aldose-ketose-isomerase (rxn01457_c), EC 5.3.1.12
   D-Galacturonate <-> D-Tagaturonate  (cytosol)
   Genes: 152331_._27_._peg_._1238 or 152331_._27_._peg_._900

7. D-Mannonate:NAD+ 5-oxidoreductase (rxn01775_c), EC 1.1.1.57
   NAD + D-Mannonate <-> NADH + H+ + D-Fructuronate  (cytosol)
   Genes: 152331_._27_._peg_._1237

8. D-glucuronate aldose-ketose-isomerase (rxn01080_c), EC 5.3.1.12
   Glucuronate <-> D-Fructuronate  (cytosol)
   Genes: 152331_._27_._peg_._1238 or 152331_._27_._peg_._900

9. L-Arabitol:NADP+ 1-oxidoreductase (rxn01291_c), EC 1.1.1.21
   NADP + L-Lyxitol <-> NADPH + H+ + L-Arabinose  (cytosol)
   Genes: 152331_._27_._peg_._1187 or 152331_._27_._peg_._1249 or 152331_._27_._peg_._1401 or 152331_._27_._peg_._375 or 152331_._27_._peg_._469

10. L-Arabinose aldose-ketose-isomerase (rxn01292_c), EC 5.3.1.4
   L-Arabinose <-> L-Ribulose  (cytosol)
   Genes: 152331_._27_._peg_._1247

11. ATP:L-ribulose 5-phosphotransferase (rxn01763_c), EC 2.7.1.16
   ATP + L-Ribulose <-> ADP + H+ + L-ribulose-5-phosphate  (cytosol)
   Genes: 152331_._27_._peg_._461

12. D-mannonate hydro-lyase (rxn03885_c), EC 4.2.1.8
   D-Mannonate -> H2O + 2-keto-3-deoxygluconate  (cytosol)
   Genes: 152331_._27_._peg_._269

13. 2-Dehydro-3-deoxy-D-gluconate:NAD+ 5-oxidoreductase (rxn01124_c), EC 1.1.1.125, 1.1.1.127
   NAD + 2-keto-3-deoxygluconate <-> NADH + H+ + 2,5-Diketo-3-deoxy-D-gluconate  (cytosol)
   Genes: (152331_._27_._peg_._1275 or 152331_._27_._peg_._896 or 152331_._27_._peg_._912) or (152331_._27_._peg_._1275 or 152331_._27_._peg_._896 or 152331_._27_._peg_._912)

14. L-xylulose 1-phosphate glycolaldehyde-lyase (glycerone-phosphate-forming) (rxn01308_c), EC 4.1.2.19
   L-Xylulose 1-phosphate <-> Glycerone-phosphate + Glycolaldehyde  (cytosol)
   Genes: 152331_._27_._peg_._1200 or 152331_._27_._peg_._1369 or 152331_._27_._peg_._1370